A KEGG organism pathway
Organism: Comamonas thiooxydans (Prokaryotes > Bacteria > Betaproteobacteria > Comamonas)
Derived from the reference map by orthology, which does not show that the pathway is active here.

## Reaction sequence 1
1. Acetyl-CoA + Oxaloacetate <=> Citrate. Citrate + CoA <=> Acetyl-CoA + H2O + Oxaloacetate (R00351, EC 2.3.3.1, 2.3.3.5). Catalysed by citrate synthase: CtCNB1_3351, CtCNB1_3395; 2-methylcitrate synthase: CtCNB1_1269.
2. Citrate => Isocitrate. Citrate <=> cis-Aconitate + H2O (R01325, EC 4.2.1.3). Catalysed by aconitate hydratase: CtCNB1_3356, CtCNB1_3357; aconitate hydratase 2 / 2-methylisocitrate dehydratase: CtCNB1_3384. Then: Isocitrate <=> cis-Aconitate + H2O (R01900, EC 4.2.1.3). Catalysed by aconitate hydratase: CtCNB1_3356, CtCNB1_3357; aconitate hydratase 2 / 2-methylisocitrate dehydratase: CtCNB1_3384. Alternatively: Citrate <=> Isocitrate (R01324, EC 4.2.1.3). Catalysed by aconitate hydratase: CtCNB1_3356, CtCNB1_3357; aconitate hydratase 2 / 2-methylisocitrate dehydratase: CtCNB1_3384.
3. Isocitrate => 2-Oxoglutarate. Isocitrate + NADP+ <=> Oxalosuccinate + NADPH + H+ (R01899, EC 1.1.1.42). Catalysed by isocitrate dehydrogenase: CtCNB1_2811, CtCNB1_2815. Then: Oxalosuccinate <=> 2-Oxoglutarate + CO2 (R00268, EC 1.1.1.42). Catalysed by isocitrate dehydrogenase: CtCNB1_2811, CtCNB1_2815. Alternatively: Isocitrate + NADP+ <=> 2-Oxoglutarate + CO2 + NADPH + H+ (R00267, EC 1.1.1.42). Catalysed by isocitrate dehydrogenase: CtCNB1_2811, CtCNB1_2815.
4. 2-Oxoglutarate + Enzyme N6-(lipoyl)lysine => [Dihydrolipoyllysine-residue succinyltransferase] S-succinyldihydrolipoyllysine. 2-Oxoglutarate + Thiamin diphosphate <=> 3-Carboxy-1-hydroxypropyl-ThPP + CO2 (R00621, EC 1.2.4.2). Catalysed by 2-oxoglutarate dehydrogenase E1 component: CtCNB1_2132. Then: 3-Carboxy-1-hydroxypropyl-ThPP + Enzyme N6-(lipoyl)lysine <=> [Dihydrolipoyllysine-residue succinyltransferase] S-succinyldihydrolipoyllysine + Thiamin diphosphate (R03316, EC 1.2.4.2). Catalysed by 2-oxoglutarate dehydrogenase E1 component: CtCNB1_2132. Alternatively: 2-Oxoglutarate + Enzyme N6-(lipoyl)lysine <=> [Dihydrolipoyllysine-residue succinyltransferase] S-succinyldihydrolipoyllysine + CO2 (R01700, EC 1.2.4.2). Catalysed by 2-oxoglutarate dehydrogenase E1 component: CtCNB1_2132.
5. [Dihydrolipoyllysine-residue succinyltransferase] S-succinyldihydrolipoyllysine => Succinyl-CoA + Enzyme N6-(dihydrolipoyl)lysine. Succinyl-CoA + Enzyme N6-(dihydrolipoyl)lysine <=> CoA + [Dihydrolipoyllysine-residue succinyltransferase] S-succinyldihydrolipoyllysine (R02570, EC 2.3.1.61). Catalysed by 2-oxoglutarate dehydrogenase E2 component (dihydrolipoamide succinyltransferase): CtCNB1_2133.
6. Enzyme N6-(dihydrolipoyl)lysine => Enzyme N6-(lipoyl)lysine. Enzyme N6-(dihydrolipoyl)lysine + NAD+ <=> Enzyme N6-(lipoyl)lysine + NADH + H+ (R07618, EC 1.8.1.4). Catalysed by dihydrolipoyl dehydrogenase: CtCNB1_2134, CtCNB1_2250.
7. Succinyl-CoA <=> Succinate. ATP + Succinate + CoA <=> ADP + Orthophosphate + Succinyl-CoA (R00405, EC 6.2.1.5). Catalysed by succinyl-CoA synthetase alpha subunit: CtCNB1_4774; succinyl-CoA synthetase beta subunit: CtCNB1_4775. Alternatively: Succinyl-CoA + Acetate <=> Acetyl-CoA + Succinate (R10343, EC 2.8.3.18). Catalysed by succinyl-CoA:acetate CoA-transferase: CtCNB1_0090, CtCNB1_0236.
8. Succinate <=> Fumarate. Quinone + Succinate <=> Hydroquinone + Fumarate (R02164, EC 1.3.5.1). Catalysed by succinate dehydrogenase flavoprotein subunit: CtCNB1_3392; succinate dehydrogenase iron-sulfur subunit: CtCNB1_3393; succinate dehydrogenase cytochrome b subunit: CtCNB1_3390; succinate dehydrogenase membrane anchor subunit: CtCNB1_3391.
9. Fumarate <=> (S)-Malate. (S)-Malate <=> Fumarate + H2O (R01082, EC 4.2.1.2). Catalysed by fumarate hydratase, class I: CtCNB1_1380; fumarate hydratase, class II: CtCNB1_1382.
10. (S)-Malate => Oxaloacetate. (S)-Malate + NAD+ <=> Oxaloacetate + NADH + H+ (R00342, EC 1.1.1.37). Catalysed by malate dehydrogenase: CtCNB1_3388. Alternatively: (S)-Malate + Quinone <=> Oxaloacetate + Hydroquinone (R00361, EC 1.1.5.4). Catalysed by malate dehydrogenase (quinone): CtCNB1_3636.

## Reaction sequence 2
1. Oxaloacetate + Propanoyl-CoA <=> 2-Methylcitrate. 2-Methylcitrate + CoA <=> Propanoyl-CoA + Oxaloacetate + H2O (R00931, EC 2.3.3.5). Catalysed by 2-methylcitrate synthase: CtCNB1_1269.
2. 2-Methylcitrate => 2-Methyl-trans-aconitate. 2-Methylcitrate <=> 2-Methyl-trans-aconitate + H2O (R11263, EC 4.2.1.117). Catalysed by 2-methylcitrate dehydratase (2-methyl-trans-aconitate forming): CtCNB1_1267.
3. 2-Methyl-trans-aconitate <=> (Z)-But-2-ene-1,2,3-tricarboxylate (R11264, EC 5.3.3.-). Catalysed by 2-methylaconitate isomerase: CtCNB1_1265.
4. (Z)-But-2-ene-1,2,3-tricarboxylate <=> (2S,3R)-3-Hydroxybutane-1,2,3-tricarboxylate. (2S,3R)-3-Hydroxybutane-1,2,3-tricarboxylate <=> (Z)-But-2-ene-1,2,3-tricarboxylate + H2O (R04425, EC 4.2.1.99). Catalysed by aconitate hydratase 2 / 2-methylisocitrate dehydratase: CtCNB1_3384; aconitate hydratase A / 2-methylisocitrate dehydratase: CtCNB1_3356, CtCNB1_3357.
5. (2S,3R)-3-Hydroxybutane-1,2,3-tricarboxylate <=> Succinate. (2S,3R)-3-Hydroxybutane-1,2,3-tricarboxylate <=> Pyruvate + Succinate (R00409, EC 4.1.3.30). Catalysed by isocitrate/methylisocitrate lyase: CtCNB1_3032.
6. Succinate <=> Fumarate. Reaction R02164 (CtCNB1_3392, CtCNB1_3393, CtCNB1_3390, CtCNB1_3391), as in step 8 of reaction sequence 1.
7. Fumarate <=> (S)-Malate. Reaction R01082 (CtCNB1_1380, CtCNB1_1382), as in step 9 of reaction sequence 1.
8. (S)-Malate => Oxaloacetate. Reaction R00342 (CtCNB1_3388), as in step 10 of reaction sequence 1. Alternatively: Reaction R00361 (CtCNB1_3636), as in step 10 of reaction sequence 1.

## Reaction sequence 3
1. Glycerone phosphate <=> D-Glyceraldehyde 3-phosphate. D-Glyceraldehyde 3-phosphate <=> Glycerone phosphate (R01015, EC 5.3.1.1). Catalysed by triosephosphate isomerase (TIM): CtCNB1_1060.
2. D-Glyceraldehyde 3-phosphate <=> 3-Phospho-D-glyceroyl phosphate. D-Glyceraldehyde 3-phosphate + Orthophosphate + NAD+ <=> 3-Phospho-D-glyceroyl phosphate + NADH + H+ (R01061, EC 1.2.1.12). Catalysed by glyceraldehyde 3-phosphate dehydrogenase (phosphorylating): CtCNB1_4633.
3. 3-Phospho-D-glyceroyl phosphate <=> 3-Phospho-D-glycerate. ATP + 3-Phospho-D-glycerate <=> ADP + 3-Phospho-D-glyceroyl phosphate (R01512, EC 2.7.2.3). Catalysed by phosphoglycerate kinase: CtCNB1_4728.
4. 3-Phospho-D-glycerate <=> 2-Phospho-D-glycerate. 2-Phospho-D-glycerate <=> 3-Phospho-D-glycerate (R01518, EC 5.4.2.11). Catalysed by 2,3-bisphosphoglycerate-dependent phosphoglycerate mutase: CtCNB1_3889; 2,3-bisphosphoglycerate-dependent phosphoglycerate mutase: CtCNB1_4276.
5. 2-Phospho-D-glycerate <=> Phosphoenolpyruvate. 2-Phospho-D-glycerate <=> Phosphoenolpyruvate + H2O (R00658, EC 4.2.1.11). Catalysed by enolase 1/2/3: CtCNB1_1128.
6. Phosphoenolpyruvate => Pyruvate. ATP + Pyruvate <=> ADP + Phosphoenolpyruvate (R00200, EC 2.7.1.40). Catalysed by pyruvate kinase: CtCNB1_4626.

## Reaction sequence 4
1. D-Fructose 6-phosphate + D-Glyceraldehyde 3-phosphate <=> D-Erythrose 4-phosphate + D-Xylulose 5-phosphate (R01067, EC 2.2.1.1). Catalysed by transketolase: CtCNB1_4632.
2. D-Erythrose 4-phosphate + D-Fructose 6-phosphate <=> Sedoheptulose 7-phosphate + D-Glyceraldehyde 3-phosphate. Sedoheptulose 7-phosphate + D-Glyceraldehyde 3-phosphate <=> D-Erythrose 4-phosphate + D-Fructose 6-phosphate (R08575, EC 2.2.1.2). Catalysed by transaldolase: CtCNB1_0679.
3. Sedoheptulose 7-phosphate + D-Glyceraldehyde 3-phosphate <=> D-Ribose 5-phosphate + D-Xylulose 5-phosphate (R01641, EC 2.2.1.1). Catalysed by transketolase: CtCNB1_4632.
4. D-Xylulose 5-phosphate <=> D-Ribulose 5-phosphate. D-Ribulose 5-phosphate <=> D-Xylulose 5-phosphate (R01529, EC 5.1.3.1). Catalysed by ribulose-phosphate 3-epimerase: CtCNB1_4472.
5. D-Ribulose 5-phosphate <=> D-Ribose 5-phosphate. D-Ribose 5-phosphate <=> D-Ribulose 5-phosphate (R01056, EC 5.3.1.6). Catalysed by ribose 5-phosphate isomerase A: CtCNB1_2240.

## Reaction sequence 5
1. Acetyl-CoA + Oxaloacetate <=> Citrate. Reaction R00351 (CtCNB1_3351, CtCNB1_3395, CtCNB1_1269), as in step 1 of reaction sequence 1.
2. Citrate => cis-Aconitate. Reaction R01325 (CtCNB1_3356, CtCNB1_3357, CtCNB1_3384), as in step 2 of reaction sequence 1.
3. cis-Aconitate => Isocitrate. Reaction R01900 (CtCNB1_3356, CtCNB1_3357, CtCNB1_3384), as in step 2 of reaction sequence 1.
4. Isocitrate => Glyoxylate. Isocitrate <=> Succinate + Glyoxylate (R00479, EC 4.1.3.1). Catalysed by isocitrate/methylisocitrate lyase: CtCNB1_3032.
5. Acetyl-CoA + Glyoxylate <=> (S)-Malate. (S)-Malate + CoA <=> Acetyl-CoA + H2O + Glyoxylate (R00472, EC 2.3.3.9). Catalysed by malate synthase: CtCNB1_4550.
6. (S)-Malate <=> Oxaloacetate. Reaction R00342 (CtCNB1_3388), as in step 10 of reaction sequence 1.

## Reaction sequence 6
1. Glycine + Lipoylprotein <=> [Protein]-S8-aminomethyldihydrolipoyllysine + CO2 (R03425, EC 1.4.4.2). Catalysed by glycine cleavage system P protein (glycine dehydrogenase): CtCNB1_2170.
2. [Protein]-S8-aminomethyldihydrolipoyllysine + Tetrahydrofolate <=> Dihydrolipoylprotein + 5,10-Methylenetetrahydrofolate + Ammonia (R04125, EC 2.1.2.10). Catalysed by glycine cleavage system T protein (aminomethyltransferase): CtCNB1_2173.
3. Dihydrolipoylprotein => Lipoylprotein. Dihydrolipoylprotein + NAD+ <=> Lipoylprotein + NADH + H+ (R03815, EC 1.8.1.4). Catalysed by dihydrolipoyl dehydrogenase: CtCNB1_2134, CtCNB1_2250.
4. From the substrate of step 2: Glycine + Tetrahydrofolate => Ammonia + 5,10-Methylenetetrahydrofolate. Glycine + Tetrahydrofolate + NAD+ <=> 5,10-Methylenetetrahydrofolate + Ammonia + CO2 + NADH + H+ (R01221, EC 1.4.1.27). Catalysed by glycine cleavage system P protein (glycine dehydrogenase): CtCNB1_2170; dihydrolipoyl dehydrogenase: CtCNB1_2134, CtCNB1_2250; glycine cleavage system T protein (aminomethyltransferase): CtCNB1_2173; glycine cleavage system H protein: CtCNB1_2172.

## Reaction sequence 7
1. 3-Phospho-D-glycerate => 3-Phosphonooxypyruvate. 3-Phospho-D-glycerate + NAD+ <=> 3-Phosphonooxypyruvate + NADH + H+ (R01513, EC 1.1.1.95). Catalysed by D-3-phosphoglycerate dehydrogenase / 2-oxoglutarate reductase: CtCNB1_0270, CtCNB1_2857.
2. 3-Phosphonooxypyruvate => O-Phospho-L-serine. O-Phospho-L-serine + 2-Oxoglutarate <=> 3-Phosphonooxypyruvate + L-Glutamate (R04173, EC 2.6.1.52). Catalysed by phosphoserine aminotransferase: CtCNB1_1430.
3. O-Phospho-L-serine => L-Serine. O-Phospho-L-serine + H2O <=> L-Serine + Orthophosphate (R00582, EC 3.1.3.3). Catalysed by phosphoserine phosphatase: CtCNB1_1965.

## Reaction sequence 8
1. Acetyl-CoA <=> Acetyl phosphate. Acetyl-CoA + Orthophosphate <=> CoA + Acetyl phosphate (R00230, EC 2.3.1.8). Catalysed by phosphate acetyltransferase: CtCNB1_3189.
2. Acetyl phosphate <=> Acetate. ATP + Acetate <=> ADP + Acetyl phosphate (R00315, EC 2.7.2.1). Catalysed by acetate kinase: CtCNB1_3188.

## Reaction sequence 9 (genes listed for only part of it)
1. CO2 + D-Ribulose 1,5-bisphosphate => 3-Phospho-D-glycerate. Reaction R00024. No gene is listed for this step.
2. 3-Phospho-D-glycerate <=> 3-Phospho-D-glyceroyl phosphate. Reaction R01512 (CtCNB1_4728), as in step 3 of reaction sequence 3.
3. 3-Phospho-D-glyceroyl phosphate <=> D-Glyceraldehyde 3-phosphate. Reaction R01061 (CtCNB1_4633), as in step 2 of reaction sequence 3.
4. D-Glyceraldehyde 3-phosphate <=> Glycerone phosphate. Reaction R01015 (CtCNB1_1060), as in step 1 of reaction sequence 3.
5. D-Glyceraldehyde 3-phosphate + Glycerone phosphate <=> D-Fructose 1,6-bisphosphate. D-Fructose 1,6-bisphosphate <=> Glycerone phosphate + D-Glyceraldehyde 3-phosphate (R01068, EC 4.1.2.13). Catalysed by fructose-bisphosphate aldolase, class II: CtCNB1_4620.
6. D-Fructose 1,6-bisphosphate => D-Fructose 6-phosphate. D-Fructose 1,6-bisphosphate + H2O <=> D-Fructose 6-phosphate + Orthophosphate (R00762, EC 3.1.3.11). Catalysed by fructose-1,6-bisphosphatase I: CtCNB1_2987.
7. D-Fructose 6-phosphate + D-Glyceraldehyde 3-phosphate <=> D-Erythrose 4-phosphate + D-Xylulose 5-phosphate. Reaction R01067 (CtCNB1_4632), as in step 1 of reaction sequence 4.
8. D-Erythrose 4-phosphate + Glycerone phosphate => Sedoheptulose 1,7-bisphosphate. Sedoheptulose 1,7-bisphosphate <=> Glycerone phosphate + D-Erythrose 4-phosphate (R01829, EC 4.1.2.13). Catalysed by fructose-bisphosphate aldolase, class II: CtCNB1_4620.
9. From the product of step 7: D-Erythrose 4-phosphate + D-Fructose 6-phosphate <=> Sedoheptulose 7-phosphate + D-Glyceraldehyde 3-phosphate. Reaction R08575 (CtCNB1_0679), as in step 2 of reaction sequence 4.
10. From the product of step 8: Sedoheptulose 1,7-bisphosphate => Sedoheptulose 7-phosphate. Reaction R01845. No gene is listed for this step.
11. Sedoheptulose 7-phosphate + D-Glyceraldehyde 3-phosphate <=> D-Ribose 5-phosphate + D-Xylulose 5-phosphate. Reaction R01641 (CtCNB1_4632), as in step 3 of reaction sequence 4.
12. D-Ribose 5-phosphate <=> D-Ribulose 5-phosphate. Reaction R01056 (CtCNB1_2240), as in step 5 of reaction sequence 4.
13. From the product of step 11: D-Xylulose 5-phosphate <=> D-Ribulose 5-phosphate. Reaction R01529 (CtCNB1_4472), as in step 4 of reaction sequence 4.
14. D-Ribulose 5-phosphate => D-Ribulose 1,5-bisphosphate. Reaction R01523. No gene is listed for this step.

## Reaction sequence 10 (genes listed for only part of it)
1. alpha-D-Glucose => alpha-D-Glucose 6-phosphate. Reaction R01786 or R02189 or R09085. No gene is listed for this step.
2. alpha-D-Glucose 6-phosphate <=> D-Fructose 6-phosphate (R13199, EC 5.3.1.9). Catalysed by glucose-6-phosphate isomerase: CtCNB1_0678, CtCNB1_2756.
3. D-Fructose 6-phosphate => D-Fructose 1,6-bisphosphate. ATP + D-Fructose 6-phosphate <=> ADP + D-Fructose 1,6-bisphosphate (R00756, EC 2.7.1.11). Catalysed by ATP-dependent phosphofructokinase / diphosphate-dependent phosphofructokinase: CtCNB1_0988.
4. D-Fructose 1,6-bisphosphate <=> Glycerone phosphate + D-Glyceraldehyde 3-phosphate. Reaction R01068 (CtCNB1_4620), as in step 5 of reaction sequence 9.
5. Glycerone phosphate <=> D-Glyceraldehyde 3-phosphate. Reaction R01015 (CtCNB1_1060), as in step 1 of reaction sequence 3.
6. D-Glyceraldehyde 3-phosphate <=> 3-Phospho-D-glyceroyl phosphate. Reaction R01061 (CtCNB1_4633), as in step 2 of reaction sequence 3.
7. 3-Phospho-D-glyceroyl phosphate <=> 3-Phospho-D-glycerate. Reaction R01512 (CtCNB1_4728), as in step 3 of reaction sequence 3.
8. 3-Phospho-D-glycerate <=> 2-Phospho-D-glycerate. Reaction R01518 (CtCNB1_3889, CtCNB1_4276), as in step 4 of reaction sequence 3.
9. 2-Phospho-D-glycerate <=> Phosphoenolpyruvate. Reaction R00658 (CtCNB1_1128), as in step 5 of reaction sequence 3.
10. Phosphoenolpyruvate => Pyruvate. Reaction R00200 (CtCNB1_4626), as in step 6 of reaction sequence 3.

## Reaction sequence 11 (genes listed for only part of it)
1. Glycine => L-Serine. 5,10-Methylenetetrahydrofolate + Glycine + H2O <=> Tetrahydrofolate + L-Serine (R00945, EC 2.1.2.1). Catalysed by glycine hydroxymethyltransferase: CtCNB1_3240.
2. L-Serine => Hydroxypyruvate. Reaction R00588. No gene is listed for this step.
3. Hydroxypyruvate => D-Glycerate. Reaction R01388. No gene is listed for this step.
4. D-Glycerate => 2-Phospho-D-glycerate. D-Glycerate + ATP <=> 2-Phospho-D-glycerate + ADP (R08572, EC 2.7.1.165). Catalysed by glycerate 2-kinase: CtCNB1_3712.
5. 2-Phospho-D-glycerate <=> Phosphoenolpyruvate. Reaction R00658 (CtCNB1_1128), as in step 5 of reaction sequence 3.
6. Phosphoenolpyruvate => Oxaloacetate. Orthophosphate + Oxaloacetate <=> H2O + Phosphoenolpyruvate + CO2 (R00345, EC 4.1.1.31). Catalysed by phosphoenolpyruvate carboxylase: CtCNB1_3531.
7. Oxaloacetate <=> (S)-Malate. Reaction R00342 (CtCNB1_3388), as in step 10 of reaction sequence 1.
8. (S)-Malate => L-Malyl-CoA. Reaction R01256. No gene is listed for this step.
9. L-Malyl-CoA <=> Glyoxylate. Reaction R00473. No gene is listed for this step.
10. Glyoxylate => Glycine. Reaction R00588. No gene is listed for this step.

## Reaction sequence 12 (genes listed for only part of it)
1. beta-D-Glucose 6-phosphate => D-Glucono-1,5-lactone 6-phosphate. Reaction R02736. No gene is listed for this step.
2. D-Glucono-1,5-lactone 6-phosphate => 6-Phospho-D-gluconate. Reaction R02035. No gene is listed for this step.
3. 6-Phospho-D-gluconate => 2-Dehydro-3-deoxy-6-phospho-D-gluconate. 6-Phospho-D-gluconate <=> 2-Dehydro-3-deoxy-6-phospho-D-gluconate + H2O (R02036, EC 4.2.1.12). Catalysed by phosphogluconate dehydratase: CtCNB1_3428.
4. 2-Dehydro-3-deoxy-6-phospho-D-gluconate <=> D-Glyceraldehyde 3-phosphate + Pyruvate (R05605, EC 4.1.2.14). Catalysed by 2-dehydro-3-deoxyphosphogluconate aldolase / (4S)-4-hydroxy-2-oxoglutarate aldolase: CtCNB1_3429.

## Reaction sequence 13 (genes listed for only part of it)
1. Propanoyl-CoA => (S)-Methylmalonyl-CoA. ATP + Propanoyl-CoA + HCO3- <=> ADP + Orthophosphate + (S)-Methylmalonyl-CoA (R01859, EC 6.4.1.3). Catalysed by propionyl-CoA carboxylase alpha subunit: CtCNB1_2323; propionyl-CoA carboxylase beta subunit: CtCNB1_2324; acetyl-CoA/propionyl-CoA/long-chain acyl-CoA carboxylase, biotin carboxylase, biotin carboxyl carrier protein: CtCNB1_0569.
2. (S)-Methylmalonyl-CoA => (R)-Methylmalonyl-CoA. Reaction R02765. No gene is listed for this step.
3. (R)-Methylmalonyl-CoA <=> Succinyl-CoA (R00833, EC 5.4.99.2). Catalysed by methylmalonyl-CoA mutase: CtCNB1_2326.

## Further reactions
Acetyl-CoA => Malonyl-CoA. ATP + Acetyl-CoA + HCO3- <=> ADP + Orthophosphate + Malonyl-CoA (R00742, EC 6.4.1.2). Catalysed by acetyl-CoA carboxylase, biotin carboxylase subunit: CtCNB1_4088; acetyl-CoA carboxylase carboxyl transferase subunit alpha: CtCNB1_1204; acetyl-CoA carboxylase carboxyl transferase subunit beta: CtCNB1_0998; acetyl-CoA carboxylase biotin carboxyl carrier protein: CtCNB1_4089; acetyl-CoA/propionyl-CoA/long-chain acyl-CoA carboxylase, biotin carboxylase, biotin carboxyl carrier protein: CtCNB1_0569.
3-Hydroxypropionyl-CoA => Propenoyl-CoA. 3-Hydroxypropionyl-CoA <=> Propenoyl-CoA + H2O (R03045, EC 4.2.1.17). Catalysed by 3-hydroxyacyl-CoA dehydrogenase / enoyl-CoA hydratase / 3-hydroxybutyryl-CoA epimerase: CtCNB1_1297.
3-Methylfumaryl-CoA => (3S)-Citramalyl-CoA. 3-Methylfumaryl-CoA + H2O <=> (3S)-Citramalyl-CoA (R09282, EC 4.2.1.153). Catalysed by 3-methylfumaryl-CoA hydratase: CtCNB1_0220.
Crotonoyl-CoA <=> (S)-3-Hydroxybutanoyl-CoA. (S)-3-Hydroxybutanoyl-CoA <=> Crotonoyl-CoA + H2O (R03026, EC 4.2.1.17). Catalysed by 3-hydroxyacyl-CoA dehydrogenase / enoyl-CoA hydratase / 3-hydroxybutyryl-CoA epimerase: CtCNB1_1297.
(S)-3-Hydroxybutanoyl-CoA <=> Acetoacetyl-CoA. (S)-3-Hydroxybutanoyl-CoA + NAD+ <=> Acetoacetyl-CoA + NADH + H+ (R01975, EC 1.1.1.35). Catalysed by 3-hydroxyacyl-CoA dehydrogenase / enoyl-CoA hydratase / 3-hydroxybutyryl-CoA epimerase: CtCNB1_1297; 3-hydroxyacyl-CoA dehydrogenase: CtCNB1_2954, CtCNB1_3763, CtCNB1_4204.
Acetoacetyl-CoA <=> Acetyl-CoA. 2 Acetyl-CoA <=> CoA + Acetoacetyl-CoA (R00238, EC 2.3.1.16, 2.3.1.9). Catalysed by acetyl-CoA C-acetyltransferase: CtCNB1_0030, CtCNB1_0487, CtCNB1_1283, CtCNB1_1291, CtCNB1_1296, CtCNB1_2056, CtCNB1_2351, CtCNB1_2953, CtCNB1_3762.
Pyruvate => Phosphoenolpyruvate. ATP + Pyruvate + H2O <=> AMP + Phosphoenolpyruvate + Orthophosphate (R00199, EC 2.7.9.2). Catalysed by pyruvate, water dikinase: CtCNB1_1187.
Acetoacetyl-CoA <=> (R)-3-Hydroxybutanoyl-CoA. (R)-3-Hydroxybutanoyl-CoA + NADP+ <=> Acetoacetyl-CoA + NADPH + H+ (R01977, EC 1.1.1.36). Catalysed by acetoacetyl-CoA reductase: CtCNB1_2350.
Hydrogen peroxide => Oxygen. 2 Hydrogen peroxide <=> Oxygen + 2 H2O (R00009, EC 1.11.1.6). Catalysed by catalase: CtCNB1_4021.
Acetate => Acetyl-CoA. ATP + Acetate + CoA <=> AMP + Diphosphate + Acetyl-CoA (R00235, EC 6.2.1.1). Catalysed by acetyl-CoA synthetase: CtCNB1_1397.
10-Formyltetrahydrofolate => 5,10-Methenyltetrahydrofolate. 5,10-Methenyltetrahydrofolate + H2O <=> 10-Formyltetrahydrofolate + H+ (R01655, EC 3.5.4.9). Catalysed by methylenetetrahydrofolate dehydrogenase (NADP+) / methenyltetrahydrofolate cyclohydrolase: CtCNB1_2244.
5,10-Methenyltetrahydrofolate => 5,10-Methylenetetrahydrofolate. 5,10-Methylenetetrahydrofolate + NADP+ <=> 5,10-Methenyltetrahydrofolate + NADPH (R01220, EC 1.5.1.5). Catalysed by methylenetetrahydrofolate dehydrogenase (NADP+) / methenyltetrahydrofolate cyclohydrolase: CtCNB1_2244.
5,10-Methylenetetrahydrofolate => 5-Methyltetrahydrofolate. 5-Methyltetrahydrofolate + NAD+ <=> 5,10-Methylenetetrahydrofolate + NADH + H+ (R07168, EC 1.5.1.54). Catalysed by methylenetetrahydrofolate reductase (NADH): CtCNB1_0537.
Propanoyl-CoA => Propenoyl-CoA. Electron-transferring flavoprotein + Propanoyl-CoA <=> Reduced electron-transferring flavoprotein + Propenoyl-CoA (R04432, EC 1.3.8.1). Catalysed by butyryl-CoA dehydrogenase: CtCNB1_0491.
3-Oxopropanoate => Acetyl-CoA. 3-Oxopropanoate + CoA + NAD+ <=> Acetyl-CoA + CO2 + NADH + H+ (R00705, EC 1.2.1.18, 1.2.1.27). Catalysed by malonate-semialdehyde dehydrogenase (acetylating) / methylmalonate-semialdehyde dehydrogenase: CtCNB1_2302, CtCNB1_2783.
3-Oxopropanoate => Acetyl-CoA. 3-Oxopropanoate + CoA + NADP+ <=> Acetyl-CoA + CO2 + NADPH + H+ (R00706, EC 1.2.1.18). Catalysed by malonate-semialdehyde dehydrogenase (acetylating) / methylmalonate-semialdehyde dehydrogenase: CtCNB1_2302, CtCNB1_2783.
(S)-Malate <=> Pyruvate + CO2. (S)-Malate + NADP+ <=> Pyruvate + CO2 + NADPH + H+ (R00216, EC 1.1.1.40). Catalysed by malate dehydrogenase (oxaloacetate-decarboxylating)(NADP+): CtCNB1_3723, CtCNB1_4796.
L-Serine => O-Acetyl-L-serine. L-Serine + Acetyl-CoA <=> O-Acetyl-L-serine + CoA (R00586, EC 2.3.1.30). Catalysed by serine O-acetyltransferase: CtCNB1_3485.
D-Ribose 5-phosphate <=> 5-Phospho-alpha-D-ribose 1-diphosphate. ATP + D-Ribose 5-phosphate <=> AMP + 5-Phospho-alpha-D-ribose 1-diphosphate (R01049, EC 2.7.6.1). Catalysed by ribose-phosphate pyrophosphokinase: CtCNB1_0814.
2-Oxoglutarate <=> L-Glutamate. L-Glutamate + NADP+ + H2O <=> 2-Oxoglutarate + Ammonia + NADPH + H+ (R00248, EC 1.4.1.3). Catalysed by glutamate dehydrogenase (NAD(P)+): CtCNB1_0120.
Pyruvate => Acetyl-CoA. Pyruvate + CoA + NAD+ <=> Acetyl-CoA + CO2 + NADH + H+ (R00209, EC 1.2.1.104). Catalysed by pyruvate dehydrogenase E1 component: CtCNB1_2247; dihydrolipoyl dehydrogenase: CtCNB1_2134, CtCNB1_2250; pyruvate dehydrogenase E2 component (dihydrolipoyllysine-residue acetyltransferase): CtCNB1_2248.
Succinate semialdehyde <=> 4-Hydroxybutanoic acid. 4-Hydroxybutanoic acid + NAD+ <=> Succinate semialdehyde + NADH + H+ (R01644, EC 1.1.1.61). Catalysed by 4-hydroxybutyrate dehydrogenase: CtCNB1_1590, CtCNB1_3095.
Butanoyl-CoA => Crotonoyl-CoA. Butanoyl-CoA + FAD <=> FADH2 + Crotonoyl-CoA (R01175, EC 1.3.8.1). Catalysed by butyryl-CoA dehydrogenase: CtCNB1_0491.
(S)-3-Hydroxybutanoyl-CoA <=> Acetoacetyl-CoA. (S)-3-Hydroxybutanoyl-CoA + NADP+ <=> Acetoacetyl-CoA + NADPH + H+ (R01976, EC 1.1.1.157). Catalysed by 3-hydroxybutyryl-CoA dehydrogenase: CtCNB1_3916, CtCNB1_4308.
2-Oxoglutarate => Succinyl-CoA. 2-Oxoglutarate + CoA + NAD+ <=> Succinyl-CoA + CO2 + NADH + H+ (R08549, EC 1.2.1.105). Catalysed by 2-oxoglutarate dehydrogenase E1 component: CtCNB1_2132; dihydrolipoyl dehydrogenase: CtCNB1_2134, CtCNB1_2250; 2-oxoglutarate dehydrogenase E2 component (dihydrolipoamide succinyltransferase): CtCNB1_2133.
alpha-D-Glucose 6-phosphate <=> beta-D-Fructose 6-phosphate (R02740, EC 5.3.1.9). Catalysed by glucose-6-phosphate isomerase: CtCNB1_0678, CtCNB1_2756.
L-Serine => Ammonia + Pyruvate. L-Serine <=> Pyruvate + Ammonia (R00220, EC 4.3.1.19). Catalysed by threonine dehydratase: CtCNB1_0068, CtCNB1_0638.
Formate => CO2. Formate + NAD+ <=> H+ + CO2 + NADH (R00519, EC 1.17.1.9). Catalysed by formate dehydrogenase major subunit: CtCNB1_2129, CtCNB1_2130, CtCNB1_3843; formate dehydrogenase iron-sulfur subunit: CtCNB1_2128, CtCNB1_3844; formate dehydrogenase subunit delta: CtCNB1_3842; formate dehydrogenase subunit gamma: CtCNB1_2127.
D-Gluconic acid => 6-Phospho-D-gluconate. ATP + D-Gluconic acid <=> ADP + 6-Phospho-D-gluconate (R01737, EC 2.7.1.12). Catalysed by gluconokinase: CtCNB1_3424.
Formaldehyde => Formate. S-Formylglutathione + H2O <=> Formate + Glutathione (R00527, EC 3.1.2.12). Catalysed by S-formylglutathione hydrolase: CtCNB1_3406.
Formaldehyde => Formate. S-(Hydroxymethyl)glutathione + NAD+ <=> S-Formylglutathione + NADH + H+ (R06983, EC 1.1.1.284). Catalysed by S-(hydroxymethyl)glutathione dehydrogenase / alcohol dehydrogenase: CtCNB1_3405.

The pathway described above: Carbon metabolism - Comamonas thiooxydans
KEGG pathway ctt01200
Class: Pathway map

## Modules complete in this genome
Serine biosynthesis, glycerate-3P => serine (M00020)
Cysteine biosynthesis, serine => cysteine (M00021)
Citrate cycle, first carbon oxidation, oxaloacetate => 2-oxoglutarate (M00010)
Citrate cycle, second carbon oxidation, 2-oxoglutarate => oxaloacetate (M00011)
Glyoxylate cycle (M00012)
Glycolysis, core module involving three-carbon compounds (M00002)
PRPP biosynthesis, ribose-5P => PRPP (M00005)
Pentose phosphate pathway, non-oxidative phase, fructose-6P => ribose-5P (M00007)
Citrate cycle (TCA cycle, Krebs cycle) (M00009)
Glycine cleavage system (M00621)
Phosphate acetyltransferase-acetate kinase pathway, acetyl-CoA => acetate (M00579)
CAM (Crassulacean acid metabolism), dark (M00168)
Pyruvate oxidation, pyruvate => acetyl-CoA (M00307)
Methylcitrate cycle (M00982)
